A KEGG organism pathway
Organism: Paraclostridium bifermentans (Prokaryotes > Bacteria > Clostridia > Paraclostridium)
Genes are placed on KEGG's reference pathway by orthology. The organism may not use every step.
Only part of this genome's gene assignments is listed here. (part 2 of 2)

## Further reactions
* Dimethylallyl diphosphate <=> tRNA containing 6-isopentenyladenosine. Dimethylallyl diphosphate + tRNA adenine <=> Diphosphate + tRNA containing 6-isopentenyladenosine (R01122, EC 2.5.1.75). Catalysed by tRNA dimethylallyltransferase: miaA (KXZ80_10120).
* Dimethylallyl diphosphate <=> 1-Hydroxy-2-methyl-2-butenyl 4-diphosphate. Dimethylallyl diphosphate + 2 Oxidized ferredoxin + H2O <=> 1-Hydroxy-2-methyl-2-butenyl 4-diphosphate + 2 Reduced ferredoxin + 2 H+ (R08210, EC 1.17.7.4). Catalysed by 4-hydroxy-3-methylbut-2-en-1-yl diphosphate reductase: KXZ80_07960.
* 2-Oxoglutarate <=> Succinyl-CoA. 2 Reduced ferredoxin + Succinyl-CoA + CO2 + 2 H+ <=> 2 Oxidized ferredoxin + 2-Oxoglutarate + CoA (R01197, EC 1.2.7.11, 1.2.7.3). Catalysed by 2-oxoglutarate/2-oxoacid ferredoxin oxidoreductase subunit alpha: KXZ80_08655, KXZ80_15150; 2-oxoglutarate/2-oxoacid ferredoxin oxidoreductase subunit beta: KXZ80_08650, KXZ80_15145; 2-oxoglutarate ferredoxin oxidoreductase subunit delta: KXZ80_08660, KXZ80_15155; 2-oxoglutarate ferredoxin oxidoreductase subunit gamma: KXZ80_08645, KXZ80_15140.
* 2-Oxoglutarate <=> Succinyl-CoA. 2-Oxoglutarate + CoA + NAD+ <=> Succinyl-CoA + CO2 + NADH + H+ (R08549, EC 1.2.1.105). Catalysed by dihydrolipoyl dehydrogenase: lpdA.
* L-Glutamate <=> 2-Oxoglutarate. 2 L-Glutamate + NADP+ <=> L-Glutamine + 2-Oxoglutarate + NADPH + H+ (R00114, EC 1.4.1.13). Catalysed by glutamate synthase (NADPH) small chain: KXZ80_02095, gltA (KXZ80_10175), KXZ80_11625.
* Uroporphyrinogen I <=> Coproporphyrinogen I. Uroporphyrinogen I <=> Coproporphyrinogen I + 4 CO2 (R04972, EC 4.1.1.37). Catalysed by uroporphyrinogen decarboxylase: KXZ80_10815.
* Heme <=> Biliverdin. Heme + 6 Reduced ferredoxin + 3 Oxygen + 6 H+ <=> Biliverdin + Fe2+ + CO + 6 Oxidized ferredoxin + 3 H2O (R11579, EC 1.14.15.20). Catalysed by heme oxygenase (biliverdin-producing, ferredoxin): KXZ80_06700.
* Heme <=> Biliverdin-IX-delta. Heme + 3 Reduced acceptor + 3 Oxygen <=> Biliverdin-IX-delta + CO + Fe2+ + 3 Acceptor + 3 H2O (R11816, EC 1.14.99.58). Catalysed by heme oxygenase (biliverdin-IX-beta and delta-forming): KXZ80_04650.
* 3-Phospho-D-glycerate <=> 3-Phospho-D-glyceroyl phosphate. ATP + 3-Phospho-D-glycerate <=> ADP + 3-Phospho-D-glyceroyl phosphate (R01512, EC 2.7.2.3). Catalysed by phosphoglycerate kinase: KXZ80_01850.
* L-Serine <=> Pyruvate. L-Serine <=> Pyruvate + Ammonia (R00220, EC 4.3.1.17, 4.3.1.19). Catalysed by L-serine dehydratase: sdaAB (KXZ80_03295), sdaAA (KXZ80_03300); threonine dehydratase: ilvA (KXZ80_03285).
* L-Serine <=> O-Phospho-L-serine. O-Phospho-L-serine + H2O <=> L-Serine + Orthophosphate (R00582, EC 3.1.3.3). Catalysed by phosphoserine phosphatase: KXZ80_07985.
* L-Cystathionine <=> L-Homocysteine. L-Cystathionine + H2O <=> L-Homocysteine + Ammonia + Pyruvate (R01286, EC 4.4.1.13). Catalysed by cysteine-S-conjugate beta-lyase: KXZ80_02385, KXZ80_04235, KXZ80_08765.
* D-Glycerate <=> 2-Phospho-D-glycerate. D-Glycerate + ATP <=> 2-Phospho-D-glycerate + ADP (R08572, EC 2.7.1.165). Catalysed by glycerate 2-kinase: KXZ80_01875.
* 2-Phospho-D-glycerate <=> Phosphoenolpyruvate. 2-Phospho-D-glycerate <=> Phosphoenolpyruvate + H2O (R00658, EC 4.2.1.11). Catalysed by enolase 1/2/3: eno (KXZ80_01865).
* 2-Phospho-D-glycerate <=> 3-Phospho-D-glycerate (R01518, EC 5.4.2.12). Catalysed by 2,3-bisphosphoglycerate-independent phosphoglycerate mutase: gpmI (KXZ80_01860).
* Ammonia <=> Carbamoyl phosphate. ATP + Ammonia + HCO3- <=> ADP + Carbamoyl phosphate + H2O (R00150, EC 2.7.2.2). Catalysed by carbamate kinase: KXZ80_08970, arcC (KXZ80_10680).
* Ammonia <=> L-Glutamine. L-Glutamine + H2O <=> L-Glutamate + Ammonia (R00256, EC 3.5.1.2, 6.3.5.5). Catalysed by glutaminase: glsA (KXZ80_08235), glsA (KXZ80_14155); carbamoyl-phosphate synthase large subunit: carB; carbamoyl-phosphate synthase small subunit: carA.
* L-Proline <=> (S)-1-Pyrroline-5-carboxylate. L-Proline + NAD+ <=> (S)-1-Pyrroline-5-carboxylate + NADH + H+ (R01248, EC 1.5.1.2). Catalysed by pyrroline-5-carboxylate reductase: proC (KXZ80_09525), proC (KXZ80_10200).
* L-Proline <=> (S)-1-Pyrroline-5-carboxylate. L-Proline + NADP+ <=> (S)-1-Pyrroline-5-carboxylate + NADPH + H+ (R01251, EC 1.5.1.2). Catalysed by pyrroline-5-carboxylate reductase: proC.
* ATP + Glycerol <=> ADP + sn-Glycerol 3-phosphate (R00847, EC 2.7.1.30). Catalysed by glycerol kinase: glpK (KXZ80_11435), glpK (KXZ80_14385).
* Links Glycerol and Glycerone. Glycerol + NAD+ <=> Glycerone + NADH + H+ (R01034, EC 1.1.1.6). Catalysed by glycerol dehydrogenase: KXZ80_02435.
* ATP + Glycerone <=> ADP + Glycerone phosphate (R01011, EC 2.7.1.29). Catalysed by triose/dihydroxyacetone kinase / FAD-AMP lyase (cyclizing): dhaK (KXZ80_02440).
* Links D-Glyceraldehyde and D-Glycerate. D-Glyceraldehyde + NAD+ + H2O <=> D-Glycerate + NADH + H+ (R01752, EC 1.2.1.3). Catalysed by aldehyde dehydrogenase (NAD+): KXZ80_04545.
* Phosphatidate <=> CDP-diacylglycerol. CTP + Phosphatidate <=> Diphosphate + CDP-diacylglycerol (R01799, EC 2.7.7.41). Catalysed by phosphatidate cytidylyltransferase: KXZ80_11275.
* Phosphatidate <=> 1-Acyl-sn-glycerol 3-phosphate. Phosphatidate + CoA <=> 1-Acyl-sn-glycerol 3-phosphate + Acyl-CoA (R02241, EC 2.3.1.51). Catalysed by 1-acyl-sn-glycerol-3-phosphate acyltransferase: KXZ80_07795, KXZ80_07965.
* Phosphatidylcholine <=> 1,2-Diacyl-sn-glycerol. Phosphatidylcholine + H2O <=> 1,2-Diacyl-sn-glycerol + Choline phosphate (R01312, EC 3.1.4.3). Catalysed by phospholipase C: KXZ80_13740; phospholipase C / alpha-toxin: KXZ80_15535.
* 1,2-Diacyl-sn-glycerol <=> Phosphatidate. ATP + 1,2-Diacyl-sn-glycerol <=> ADP + Phosphatidate (R02240, EC 2.7.1.107). Catalysed by diacylglycerol kinase (ATP): KXZ80_03650.
* Phosphatidylethanolamine <=> 1,2-Diacyl-sn-glycerol. Phosphatidylethanolamine + H2O <=> 1,2-Diacyl-sn-glycerol + Ethanolamine phosphate (R02052, EC 3.1.4.3). Catalysed by phospholipase C: KXZ80_13740; phospholipase C / alpha-toxin: KXZ80_15535.
* S-Adenosylmethioninamine + Putrescine <=> Spermidine. S-Adenosylmethioninamine + Putrescine <=> 5'-Methylthioadenosine + Spermidine (R01920, EC 2.5.1.16). Catalysed by spermidine synthase: speE (KXZ80_04595).
* L-Ornithine <=> L-Proline. L-Ornithine <=> L-Proline + Ammonia (R00671, EC 4.3.1.12). Catalysed by ornithine cyclodeaminase: KXZ80_08170.
* sn-Glycerol 3-phosphate <=> Glycerone phosphate. sn-Glycerol 3-phosphate + NAD+ <=> Glycerone phosphate + NADH + H+ (R00842, EC 1.1.1.94). Catalysed by glycerol-3-phosphate dehydrogenase (NAD(P)+): KXZ80_13030.
* sn-Glycerol 3-phosphate <=> Glycerone phosphate. sn-Glycerol 3-phosphate + NADP+ <=> Glycerone phosphate + NADPH + H+ (R00844, EC 1.1.1.94). Catalysed by glycerol-3-phosphate dehydrogenase (NAD(P)+): KXZ80_13030.
* sn-Glycerol 3-phosphate <=> Glycerone phosphate. sn-Glycerol 3-phosphate + FAD <=> Glycerone phosphate + FADH2 (R00848, EC 1.1.5.3). Catalysed by glycerol-3-phosphate dehydrogenase: KXZ80_06780, KXZ80_14375.
* sn-Glycerol 3-phosphate <=> 1-Acyl-sn-glycerol 3-phosphate. Acyl phosphate + sn-Glycerol 3-phosphate <=> 1-Acyl-sn-glycerol 3-phosphate + Orthophosphate (R12241, EC 2.3.1.275). Catalysed by acyl phosphate:glycerol-3-phosphate acyltransferase: plsY (KXZ80_13035).
* D-Ribulose 5-phosphate <=> D-Xylulose 5-phosphate (R01529, EC 5.1.3.1). Catalysed by ribulose-phosphate 3-epimerase: rpe (KXZ80_12840).
* D-Fructose 6-phosphate <=> D-Fructose 1,6-bisphosphate. ATP + D-Fructose 6-phosphate <=> ADP + D-Fructose 1,6-bisphosphate (R00756, EC 2.7.1.11). Catalysed by 6-phosphofructokinase 1: pfkA (KXZ80_01440).
* D-Fructose 1,6-bisphosphate <=> Glycerone phosphate + D-Glyceraldehyde 3-phosphate (R01068, EC 4.1.2.13). Catalysed by fructose-bisphosphate aldolase, class II: fba (KXZ80_14205).
* D-Glyceraldehyde 3-phosphate <=> Glycerone phosphate (R01015, EC 5.3.1.1). Catalysed by triosephosphate isomerase (TIM): tpiA (KXZ80_01855).
* D-Glyceraldehyde 3-phosphate <=> 3-Phospho-D-glyceroyl phosphate. D-Glyceraldehyde 3-phosphate + Orthophosphate + NAD+ <=> 3-Phospho-D-glyceroyl phosphate + NADH + H+ (R01061, EC 1.2.1.12). Catalysed by glyceraldehyde 3-phosphate dehydrogenase (phosphorylating): gap (KXZ80_01845), gap (KXZ80_05815).
* D-Glyceraldehyde 3-phosphate + D-Fructose 6-phosphate <=> D-Erythrose 4-phosphate + D-Xylulose 5-phosphate. D-Fructose 6-phosphate + D-Glyceraldehyde 3-phosphate <=> D-Erythrose 4-phosphate + D-Xylulose 5-phosphate (R01067, EC 2.2.1.1). Catalysed by transketolase: KXZ80_01260, KXZ80_01265.
* D-Glyceraldehyde 3-phosphate + Sedoheptulose 7-phosphate <=> D-Xylulose 5-phosphate + D-Ribose 5-phosphate. Sedoheptulose 7-phosphate + D-Glyceraldehyde 3-phosphate <=> D-Ribose 5-phosphate + D-Xylulose 5-phosphate (R01641, EC 2.2.1.1). Catalysed by transketolase: KXZ80_01260, KXZ80_01265.
* D-Ribose 5-phosphate <=> 5-Phospho-alpha-D-ribose 1-diphosphate. ATP + D-Ribose 5-phosphate <=> AMP + 5-Phospho-alpha-D-ribose 1-diphosphate (R01049, EC 2.7.6.1). Catalysed by ribose-phosphate pyrophosphokinase: KXZ80_01030.
* D-Ribose 5-phosphate <=> D-Ribulose 5-phosphate (R01056, EC 5.3.1.6). Catalysed by ribose 5-phosphate isomerase B: rpiB (KXZ80_01170).
* D-Glyceraldehyde 3-phosphate + Sedoheptulose 7-phosphate <=> D-Erythrose 4-phosphate + D-Fructose 6-phosphate. Sedoheptulose 7-phosphate + D-Glyceraldehyde 3-phosphate <=> D-Erythrose 4-phosphate + D-Fructose 6-phosphate (R08575, EC 2.2.1.2). Catalysed by transaldolase: fsa (KXZ80_01120), fsa (KXZ80_08485), fsa (KXZ80_09775).
* D-Fructose 6-phosphate <=> D-Fructose 1,6-bisphosphate. D-Fructose 1,6-bisphosphate + H2O <=> D-Fructose 6-phosphate + Orthophosphate (R00762, EC 3.1.3.11). Catalysed by fructose-1,6-bisphosphatase II: glpX (KXZ80_01125); fructose-1,6-bisphosphatase III: KXZ80_06250.
* 2-Oxoadipate <=> Glutaryl-CoA. 2-Oxoadipate + CoA + NAD+ <=> Glutaryl-CoA + CO2 + NADH + H+ (R01933, EC 1.2.1.-). Catalysed by dihydrolipoyl dehydrogenase: lpdA.
* S-Adenosyl-L-methionine <=> S-Adenosylmethioninamine. S-Adenosyl-L-methionine + H+ <=> S-Adenosylmethioninamine + CO2 (R00178, EC 4.1.1.50). Catalysed by S-adenosylmethionine decarboxylase: speD (KXZ80_04590).
* L-Arginine <=> Urea + L-Ornithine. L-Arginine + H2O <=> L-Ornithine + Urea (R00551, EC 3.5.3.1). Catalysed by arginase: rocF (KXZ80_03065).
* L-Arginine <=> L-Citrulline. L-Arginine + H2O <=> L-Citrulline + Ammonia (R00552, EC 3.5.3.6). Catalysed by arginine deiminase: arcA (KXZ80_10690).
* L-Arginine <=> Agmatine. L-Arginine <=> Agmatine + CO2 (R00566, EC 4.1.1.19). Catalysed by arginine decarboxylase: KXZ80_00890, KXZ80_04585.
* Agmatine <=> Putrescine. Agmatine + H2O <=> Putrescine + Urea (R01157, EC 3.5.3.11). Catalysed by agmatinase: speB (KXZ80_04600).
* (S)-Malate <=> Fumarate. (S)-Malate <=> Fumarate + H2O (R01082, EC 4.2.1.2). Catalysed by fumarate hydratase subunit alpha: KXZ80_02725; fumarate hydratase subunit beta: KXZ80_02730.
* D-Glucose 1-phosphate <=> alpha-D-Glucose 6-phosphate (R00959, EC 5.4.2.2). Catalysed by phosphoglucomutase: KXZ80_13510.
* alpha-D-Glucose 6-phosphate <=> beta-D-Glucose 6-phosphate (R02739, EC 5.3.1.9). Catalysed by glucose-6-phosphate isomerase: KXZ80_01625.
* alpha-D-Glucose 6-phosphate <=> beta-D-Fructose 6-phosphate (R02740, EC 5.3.1.9). Catalysed by glucose-6-phosphate isomerase: KXZ80_01625.
* alpha-D-Glucose 6-phosphate <=> D-Fructose 6-phosphate (R13199, EC 5.3.1.9). Catalysed by glucose-6-phosphate isomerase: KXZ80_01625.
* D-Glucose 1-phosphate <=> D-Glucose 6-phosphate (R08639, EC 5.4.2.2). Catalysed by phosphoglucomutase: KXZ80_13510.
* D-Glucose 6-phosphate <=> D-Glucose. ATP + D-Glucose <=> ADP + D-Glucose 6-phosphate (R00299, EC 2.7.1.2). Catalysed by glucokinase: KXZ80_13315.
* D-Glucose 6-phosphate <=> D-Fructose 6-phosphate (R00771, EC 5.3.1.9). Catalysed by glucose-6-phosphate isomerase: KXZ80_01625.
* Starch <=> D-Glucose 1-phosphate. Starch + Orthophosphate <=> Amylose + D-Glucose 1-phosphate (R02111, EC 2.4.1.1). Catalysed by glycogen phosphorylase: KXZ80_14995.
* Succinate <=> Succinyl-CoA. Succinyl-CoA + Acetate <=> Acetyl-CoA + Succinate (R10343, EC 2.8.3.18). Catalysed by succinyl-CoA:acetate CoA-transferase: KXZ80_05920.
* L-Threonine <=> 2-Oxobutanoate. L-Threonine <=> 2-Oxobutanoate + Ammonia (R00996, EC 4.3.1.19). Catalysed by threonine dehydratase: ilvA.
* Aminofructose 6-phosphate <=> Iminoerythrose 4-phosphate. Aminofructose 6-phosphate + D-Ribose 5-phosphate <=> Iminoerythrose 4-phosphate + Sedoheptulose 7-phosphate (R06590, EC 2.2.1.1). Catalysed by transketolase: KXZ80_01260, KXZ80_01265.
* AMP <=> ADP. ATP + AMP <=> 2 ADP (R00127, EC 2.7.4.3). Catalysed by adenylate kinase: KXZ80_00685.
* IMP <=> 1-(5'-Phosphoribosyl)-5-formamido-4-imidazolecarboxamide. IMP + H2O <=> 1-(5'-Phosphoribosyl)-5-formamido-4-imidazolecarboxamide (R01127, EC 3.5.4.10). Catalysed by phosphoribosylaminoimidazolecarboxamide formyltransferase / IMP cyclohydrolase: purH (KXZ80_14775).
* IMP <=> Xanthosine 5'-phosphate. IMP + NAD+ + H2O <=> Xanthosine 5'-phosphate + NADH + H+ (R01130, EC 1.1.1.205). Catalysed by IMP dehydrogenase: guaB (KXZ80_14835).
* Xanthosine 5'-phosphate <=> Xanthine. Xanthosine 5'-phosphate + Diphosphate <=> Xanthine + 5-Phospho-alpha-D-ribose 1-diphosphate (R02142, EC 2.4.2.22, 2.4.2.8). Catalysed by hypoxanthine phosphoribosyltransferase: hpt (KXZ80_01810), hpt (KXZ80_13320); xanthine phosphoribosyltransferase: KXZ80_11645.
* Xanthosine 5'-phosphate <=> Xanthosine. Xanthosine 5'-phosphate + H2O <=> Xanthosine + Orthophosphate (R02719, EC 3.1.3.5). Catalysed by 5'/3'-nucleotidase: surE (KXZ80_08630); 2',3'-cyclic-nucleotide 2'-phosphodiesterase / 3'-nucleotidase / 5'-nucleotidase: KXZ80_06885.
* Xanthosine <=> Xanthine. Xanthosine + Orthophosphate <=> Xanthine + alpha-D-Ribose 1-phosphate (R02297, EC 2.4.2.1). Catalysed by purine-nucleoside phosphorylase: KXZ80_08495, KXZ80_12575; purine-nucleoside phosphorylase: deoD (KXZ80_04565).
* L-Asparagine <=> L-Aspartate. ATP + L-Aspartate + Ammonia <=> AMP + Diphosphate + L-Asparagine (R00483, EC 6.3.1.1). Catalysed by aspartate--ammonia ligase: asnA (KXZ80_13340).
* L-Asparagine <=> L-Aspartate. L-Asparagine + H2O <=> L-Aspartate + Ammonia (R00485, EC 3.5.1.1). Catalysed by L-asparaginase: KXZ80_13840.
* L-Asparagine <=> L-Aspartate. ATP + L-Aspartate + L-Glutamine + H2O <=> AMP + Diphosphate + L-Asparagine + L-Glutamate (R00578, EC 6.3.5.4). Catalysed by asparagine synthase (glutamine-hydrolysing): asnB (KXZ80_06370).
* (S)-Lactate <=> Pyruvate. (S)-Lactate + NAD+ <=> Pyruvate + NADH + H+ (R00703, EC 1.1.1.27). Catalysed by L-lactate dehydrogenase: KXZ80_07265.
* Ethanol <=> Acetaldehyde. Ethanol + NAD+ <=> Acetaldehyde + NADH + H+ (R00754, EC 1.1.1.1). Catalysed by acetaldehyde dehydrogenase / alcohol dehydrogenase: adhE (KXZ80_02450), adhE (KXZ80_14270); alcohol dehydrogenase: yiaY (KXZ80_08890).
* 5-Phosphoribosylamine <=> 5-Phospho-alpha-D-ribose 1-diphosphate. 5-Phosphoribosylamine + Diphosphate + L-Glutamate <=> L-Glutamine + 5-Phospho-alpha-D-ribose 1-diphosphate + H2O (R01072, EC 2.4.2.14). Catalysed by amidophosphoribosyltransferase: purF (KXZ80_09480), purF (KXZ80_14790).
* alpha-D-Glucose <=> beta-D-Glucose (R01602, EC 5.1.3.3). Catalysed by aldose 1-epimerase: KXZ80_07210.
* beta-D-Glucose <=> beta-D-Glucose 6-phosphate. ATP + beta-D-Glucose <=> ADP + beta-D-Glucose 6-phosphate (R01600, EC 2.7.1.2). Catalysed by glucokinase: KXZ80_13315.
* Apo-[acyl-carrier protein] <=> Acyl-carrier protein. CoA + Apo-[acyl-carrier protein] <=> Adenosine 3',5'-bisphosphate + Acyl-carrier protein (R01625, EC 2.7.8.7). Catalysed by holo-[acyl-carrier protein] synthase: acpS (KXZ80_01230).
* alpha-D-Glucose <=> alpha-D-Glucose 6-phosphate. ATP + alpha-D-Glucose <=> ADP + alpha-D-Glucose 6-phosphate (R01786, EC 2.7.1.2). Catalysed by glucokinase: KXZ80_13315.
* Prunasin <=> Mandelonitrile. Prunasin + H2O <=> Mandelonitrile + D-Glucose (R02558, EC 3.2.1.21). Catalysed by beta-glucosidase: KXZ80_09715.
* N6-Acetyl-LL-2,6-diaminoheptanedioate <=> LL-2,6-Diaminoheptanedioate. N6-Acetyl-LL-2,6-diaminoheptanedioate + H2O <=> Acetate + LL-2,6-Diaminoheptanedioate (R02733, EC 3.5.1.47). Catalysed by N-acetyldiaminopimelate deacetylase: KXZ80_01815.
* (R,R)-Butane-2,3-diol <=> (R)-Acetoin. (R,R)-Butane-2,3-diol + NAD+ <=> (R)-Acetoin + NADH + H+ (R02946, EC 1.1.1.4). Catalysed by (R,R)-butanediol dehydrogenase / meso-butanediol dehydrogenase / diacetyl reductase: KXZ80_05340.
* Prunasin <=> Amygdalin. Prunasin + D-Glucose <=> Amygdalin + H2O (R02985, EC 3.2.1.21). Catalysed by beta-glucosidase: KXZ80_09715.
* 5-Phosphoribosylamine <=> 5'-Phosphoribosylglycinamide. ATP + 5-Phosphoribosylamine + Glycine <=> ADP + Orthophosphate + 5'-Phosphoribosylglycinamide (R04144, EC 6.3.4.13). Catalysed by phosphoribosylamine---glycine ligase: purD (KXZ80_14770).
* 5'-Phosphoribosylglycinamide <=> 5'-Phosphoribosyl-N-formylglycinamide. 10-Formyltetrahydrofolate + 5'-Phosphoribosylglycinamide <=> Tetrahydrofolate + 5'-Phosphoribosyl-N-formylglycinamide (R04325, EC 2.1.2.2). Catalysed by phosphoribosylglycinamide formyltransferase 1: purN (KXZ80_14780).
* 5'-Phosphoribosyl-N-formylglycinamide <=> 2-(Formamido)-N1-(5'-phosphoribosyl)acetamidine. ATP + 5'-Phosphoribosyl-N-formylglycinamide + L-Glutamine + H2O <=> ADP + Orthophosphate + 2-(Formamido)-N1-(5'-phosphoribosyl)acetamidine + L-Glutamate (R04463, EC 6.3.5.3). Catalysed by phosphoribosylformylglycinamidine synthase: KXZ80_14765.
* 2-(Formamido)-N1-(5'-phosphoribosyl)acetamidine <=> Aminoimidazole ribotide. ATP + 2-(Formamido)-N1-(5'-phosphoribosyl)acetamidine <=> ADP + Orthophosphate + Aminoimidazole ribotide (R04208, EC 6.3.3.1). Catalysed by phosphoribosylformylglycinamidine cyclo-ligase: purM (KXZ80_14785).
* 5-Carboxyamino-1-(5-phospho-D-ribosyl)imidazole <=> 1-(5-Phospho-D-ribosyl)-5-amino-4-imidazolecarboxylate (R07405, EC 5.4.99.18). Catalysed by 5-(carboxyamino)imidazole ribonucleotide mutase: purE (KXZ80_14800).
* 1-(5-Phospho-D-ribosyl)-5-amino-4-imidazolecarboxylate <=> 1-(5'-Phosphoribosyl)-5-amino-4-(N-succinocarboxamide)-imidazole. ATP + 1-(5-Phospho-D-ribosyl)-5-amino-4-imidazolecarboxylate + L-Aspartate <=> ADP + Orthophosphate + 1-(5'-Phosphoribosyl)-5-amino-4-(N-succinocarboxamide)-imidazole (R04591, EC 6.3.2.6). Catalysed by phosphoribosylaminoimidazole-succinocarboxamide synthase: KXZ80_14795.
* 1-(5'-Phosphoribosyl)-5-amino-4-(N-succinocarboxamide)-imidazole <=> 1-(5'-Phosphoribosyl)-5-amino-4-imidazolecarboxamide. 1-(5'-Phosphoribosyl)-5-amino-4-(N-succinocarboxamide)-imidazole <=> Fumarate + 1-(5'-Phosphoribosyl)-5-amino-4-imidazolecarboxamide (R04559, EC 4.3.2.2). Catalysed by adenylosuccinate lyase: purB (KXZ80_04465).
* 1-(5'-Phosphoribosyl)-5-amino-4-imidazolecarboxamide <=> 1-(5'-Phosphoribosyl)-5-formamido-4-imidazolecarboxamide. 10-Formyltetrahydrofolate + 1-(5'-Phosphoribosyl)-5-amino-4-imidazolecarboxamide <=> Tetrahydrofolate + 1-(5'-Phosphoribosyl)-5-formamido-4-imidazolecarboxamide (R04560, EC 2.1.2.3). Catalysed by phosphoribosylaminoimidazolecarboxamide formyltransferase / IMP cyclohydrolase: purH.
* meso-2,3-Butanediol <=> (S)-Acetoin. meso-2,3-Butanediol + NAD+ <=> (S)-Acetoin + NADH + H+ (R10504, EC 1.1.1.-). Catalysed by (R,R)-butanediol dehydrogenase / meso-butanediol dehydrogenase / diacetyl reductase: KXZ80_05340.
* UDP-glucose <=> D-Glucose 1-phosphate. UTP + D-Glucose 1-phosphate <=> Diphosphate + UDP-glucose (R00289, EC 2.7.7.9). Catalysed by UTP--glucose-1-phosphate uridylyltransferase: galU (KXZ80_11975), galU (KXZ80_12060), galU (KXZ80_13525).
* Sucrose <=> D-Fructose. Sucrose + H2O <=> D-Fructose + D-Glucose (R00801, EC 3.2.1.20). Catalysed by alpha-glucosidase: KXZ80_05705.
* Enzyme N6-(dihydrolipoyl)lysine + NAD+ <=> Enzyme N6-(lipoyl)lysine + NADH + H+ (R07618, EC 1.8.1.4). Catalysed by dihydrolipoyl dehydrogenase: lpdA.
* Sinigrin-6-phosphate + H2O <=> Allyl isothiocyanate + Sulfate + D-Glucose 6-phosphate (R13792, EC 3.2.1.86). Catalysed by 6-phospho-beta-glucosidase: KXZ80_03565.

## Other genes on the map
* ppdK (KXZ80_03705): pyruvate, phosphate dikinase [K01006; EC 2.7.9.1]
* plsX (KXZ80_12760): phosphate acyltransferase PlsX [K03621; EC 2.3.1.274]
* KXZ80_14675: hypothetical protein [K28013; EC 4.3.1.12]

The pathway described above: Biosynthesis of secondary metabolites - Paraclostridium bifermentans
KEGG pathway pbif01110

## Modules complete in this genome
* Lysine biosynthesis, DAP aminotransferase pathway, aspartate => lysine (M00527)
* Cysteine biosynthesis, serine => cysteine (M00021)
* Shikimate pathway, phosphoenolpyruvate + erythrose-4P => chorismate (M00022)
